Organism: Homo sapiens
Category: Metabolic

Summary
A triglyceride (TG, triacylglycerol, TAG, or triacylglyceride) is an ester derived from glycerol and three fatty acids. Triglycerides are the main constituents of body fat in humans and other animals, as well as vegetable fat. They are also present in the blood to enable the bidirectional transference of adipose fat and blood glucose from the liver, and are a major component of human skin oils. (Wikipedia) De novo biosynthesis of triglycerides is also known as the phosphatidic acid pathway, and it is mainly associated with the liver and adipose tissue. All membrane-localized enzymes are coloured dark green in the image. First, dihydroxyacetone phosphate (or glycerone phosphate) from glycolysis is used by the cytosolic enzyme glycerol-3-phosphate dehydrogenase [NAD(+)] to synthesize sn-glycerol 3-phosphate. Second, the mitochondrial outer membrane enzyme glycerol-3-phosphate acyltransferase esterifies an acyl-group to the sn-1 position of sn-glycerol 3-phosphate to form 1-acyl-sn-glycerol 3-phosphate (lysophosphatidic acid or LPA). The next three steps are localized to the endoplasmic reticulum membrane. The enzyme 1-acyl-sn-glycerol-3-phosphate acyltransferase converts LPA into phosphatidic acid (1,2-diacyl-sn-glycerol 3-phosphate) by esterifying an acyl-group to the sn-2 position of the glycerol backbone. Next, magnesium-dependent phosphatidate phosphatase catalyzes the conversion of phosphatidic acid into diacylglycerol. Last, the enzyme diacylglycerol O-acyltransferase synthesizes triacylglycerol from diacylglycerol and a fatty acyl-CoA.

Proteins
Glycerol-3-phosphate acyltransferase 1, mitochondrial (GPAM, Q9HCL2); Glycerol-3-phosphate dehydrogenase [NAD(+)], cytoplasmic (GPD1, P21695); 1-acyl-sn-glycerol-3-phosphate acyltransferase alpha (AGPAT1, Q99943); Diacylglycerol O-acyltransferase 1 (DGAT1, O75907); Phosphatidate phosphatase LPIN1 (LPIN1, Q14693)

Metabolites
Adrenoyl-CoA; Coenzyme A; DG(24:0/22:1(13Z)/0:0); Dihydroxyacetone phosphate; Erucoyl-CoA; Glycerol 3-phosphate; Hydrogen Ion; LPA(24:0/0:0); NAD; NADH; PA(24:0/22:1(13Z)); Phosphate; TG(24:0/22:1(13Z)/22:4(7Z,10Z,13Z,16Z)); Tetracosanoyl-CoA; Water

Reactions
1. NADH + Dihydroxyacetone phosphate + Hydrogen Ion => NAD + Glycerol 3-phosphate; catalysed by Glycerol-3-phosphate dehydrogenase [NAD(+)], cytoplasmic (GPD1)
2. Tetracosanoyl-CoA + Glycerol 3-phosphate => Coenzyme A + LPA(24:0/0:0); catalysed by Glycerol-3-phosphate acyltransferase 1, mitochondrial (GPAM)
3. LPA(24:0/0:0) + Erucoyl-CoA => Coenzyme A + PA(24:0/22:1(13Z)); catalysed by 1-acyl-sn-glycerol-3-phosphate acyltransferase alpha (AGPAT1)
4. Water + PA(24:0/22:1(13Z)) => DG(24:0/22:1(13Z)/0:0) + Phosphate; catalysed by Phosphatidate phosphatase LPIN1 (LPIN1)
5. DG(24:0/22:1(13Z)/0:0) + Adrenoyl-CoA => Coenzyme A + TG(24:0/22:1(13Z)/22:4(7Z,10Z,13Z,16Z)); catalysed by Diacylglycerol O-acyltransferase 1 (DGAT1)

Linked pathways
Glycolysis via Dihydroxyacetone phosphate

References
PMID 18238778, PMID 21873652, PMID 16214399, PMID 8944226, PMID 24549054, PMID 7772607, PMID 14702039, PMID 17974005

Pathway: De Novo Triacylglycerol Biosynthesis TG(24:0/22:1(13Z)/22:4(7Z,10Z,13Z,16Z)) (SMP0020358, PW021233)